# ABC transporters - Neisseria meningitidis H44/76 (serogroup B)
KEGG pathway nmh02010
Organism: Neisseria meningitidis H44/76 (serogroup B) (Prokaryotes > Bacteria > Betaproteobacteria > Neisseria)
The steps and any description are KEGG's general ones. This genome's genes are matched to them by orthology.
Class: Environmental Information Processing > Membrane transport

[Interactions and regulation (reference wiring, genes placed by orthology)]
* Sulfate/Thiosulfate is linked to the complex of NMBH4476_1295 [cysA] + cysW + cysT + NMBH4476_1152 [cysP] (relation type not given).
* Capsular polysaccharide is linked to the complex of NMBH4476_0073 [kpsM] + NMBH4476_0074 [kpsT] + NMBH4476_0072 [kpsE] (relation type not given).
* Thiamine is linked to the complex of NMBH4476_1986 [thiQ] + NMBH4476_1968 [thiP] + NMBH4476_0040 [thiB] (relation type not given).
* Fe3+ is linked to the complex of NMBH4476_1558 [afuC] + NMBH4476_1557 [afuB] + NMBH4476_1556 [afuA] (relation type not given).
* L-Cystine is linked to the complex of NMBH4476_1395 [tcyC] + NMBH4476_1396 [tcyB] + NMBH4476_1397 [tcyA] (relation type not given).
* Lipoprotein is linked to the complex of lolD + NMBH4476_0978 [lolC_E_F] (relation type not given).
* Putrescine is linked to the complex of NMBH4476_1577 [potI] + NMBH4476_1579 [potG] + NMBH4476_0455 [potF]/NMBH4476_0630 [potF]/NMBH4476_1567 [potF] + NMBH4476_1578 [potH] (relation type not given).
* Lipopolysaccharide is linked to the complex of NMBH4476_0351 [lptB] + NMBH4476_0660 [lptG] + NMBH4476_0661 [lptF] (relation type not given).
* D-Methionine is linked to the complex of NMBH4476_1886 [metN] + NMBH4476_1885 [metI] + NMBH4476_1884 [metQ] (relation type not given).
* Phospholipid is linked to the complex of NMBH4476_1904 [mlaF] + NMBH4476_1903 [mlaE] + NMBH4476_1901 [mlaC] + NMBH4476_1902 [mlaD] + NMBH4476_1900 [mlaB] (relation type not given).

[Genes]
* NMBH4476_1152: sulfate ABC transporter, periplasmic sulfate-binding protein [K02048]
* cysT (NMBH4476_1293): sulfate ABC transporter, permease protein CysT [K02046]
* cysW (NMBH4476_1294): sulfate ABC transporter, permease protein CysW [K02047]
* NMBH4476_1295: sulfate ABC transporter, ATP-binding protein [K02045; EC 7.3.2.3]
* NMBH4476_1556: iron(III) ABC transporter, periplasmic iron(III)-binding protein [K02012]
* NMBH4476_1557: iron(III) ABC transporter, permease protein [K02011]
* NMBH4476_1558: iron(III) ABC transporter, ATP-binding protein [K02010; EC 7.2.2.7]
* NMBH4476_0040: ABC transporter, periplasmic substrate-binding protein, ThiB family [K02064]
* NMBH4476_1968: ABC transporter, permease protein [K02063]
* NMBH4476_1986: ABC transporter, ATP-binding protein [K02062; EC 7.6.2.15]
* NMBH4476_0455: putative putrescene ABC transporter, periplasmic putrescine-binding protein [K11073]
* NMBH4476_0630: putative putrescene ABC transporter, periplasmic putrescine-binding protein [K11073]
* NMBH4476_1567: putative putrescene ABC transporter, periplasmic putrescine-binding protein [K11073]
* NMBH4476_1577: putrescine ABC transporter, permease protein PotI [K11074]
* NMBH4476_1578: putrescine ABC transporter, permease protein PotH [K11075]
* NMBH4476_1579: putrescine ABC transporter, ATP-binding protein PotG [K11076; EC 7.6.2.16]
* NMBH4476_1901: toluene tolerance family protein [K07323]
* NMBH4476_1902: mce family protein [K02067]
* NMBH4476_1903: putative membrane protein [K02066]
* NMBH4476_1900: conserved hypothetical protein [K07122]
* NMBH4476_1904: ABC transporter, ATP-binding protein [K02065]
* NMBH4476_1397: L-cystine ABC transporter, periplasmic L-cystine-binding protein [K02424]
* NMBH4476_1396: L-cystine ABC transporter, permease protein [K10009]
* NMBH4476_1395: L-cystine ABC transporter, ATP-binding protein [K10010; EC 7.4.2.1]
* NMBH4476_1884: D-methionine ABC transporter, periplasmic D-methionine-binding protein [K02073]
* NMBH4476_1885: D-methionine ABC transporter, permease protein [K02072]
* NMBH4476_1886: D-methionine ABC transporter, ATP-binding protein [K02071]
* NMBH4476_0072: capsule polysaccharide export inner-membrane protein CtrB [K10107]
* NMBH4476_0073: capsule polysaccharide export inner-membrane protein CtrC [K09688]
* NMBH4476_0074: capsule polysaccharide export ATP-binding protein CtrD [K09689; EC 7.6.2.12]
* NMBH4476_0978: lipoprotein releasing system, transmembrane protein, LolC/E family [K09808]
* lolD (NMBH4476_0979): lipoprotein releasing system, ATP-binding protein [K09810; EC 7.6.2.-]
* NMBH4476_0661: putative permease, YjgP/YjgQ family [K07091]
* NMBH4476_0660: putative permease, YjgP/YjgQ family [K11720]
* NMBH4476_0351: lipopolysaccharide ABC transporter, ATP-binding protein [K06861; EC 7.5.2.5]
* ftsX (NMBH4476_0008): cell division protein FtsX [K09811]
* ftsE (NMBH4476_0007): cell division ATP-binding protein FtsE [K09812]
* msbA (NMBH4476_1860): lipid A export permease/ATP-binding protein MsbA [K11085; EC 7.5.2.6]
* NMBH4476_0818: type I secretion system ATPase [K11004]
* NMBH4476_0258: ABC transporter, permease/ATP-binding protein [K18893]
* NMBH4476_1641: macrolide export ATP-binding/permease protein MacB [K05685; EC 7.6.2.-]
